One subsystem of Renz2020 - GEM of Human alveolar macrophage with SARS-CoV-2 (MSBIDynamics/HMPV-Host-VBOF), a genome-scale metabolic model of an organism or community that the file does not name: 8 reactions.
The model file names no subsystems; reactions are grouped by the subsystem or pathway that their identifiers have in BiGG, VMH, KEGG or MetaCyc, so a group may be only a fragment of its pathway.

1. GTHP
   2 Reduced glutathione + Hydrogen peroxide ⇌ Oxidized glutathione + 2 H2O  (cytoplasm)

2. Glutathione peroxidase, EC 1.11.1.9
   2 Reduced glutathione + Hydrogen peroxide ⇌ Oxidized glutathione + 2 H2O  (extracellular)

3. Glutathione transport into mitochondria
   ATP [cytoplasm] + Reduced glutathione [cytoplasm] + H2O [cytoplasm] ⇌ ADP [cytoplasm] + H+ [cytoplasm] + Phosphate [cytoplasm] + Reduced glutathione [mitochondrion]

4. Glutathione peroxidase  mitochondria, EC 1.11.1.9
   2 Reduced glutathione + Hydrogen peroxide ⇌ Oxidized glutathione + 2 H2O  (mitochondrion)

5. Alanyl aminopeptidase (cys-gly) (e), EC 3.4.11.23, 3.4.13.-, 3.4.11.1, 3.4.11.2, 3.4.13.18
   Cys Gly + H2O → cys-L + Glycine  (extracellular)

6. Gamma-glutamylcyclotransferase
   5 L Glutamyl L alanine [extracellular] → 5-Oxoproline [cytoplasm] + ala-L [cytoplasm]

7. OPAHir
   5-Oxoproline + ATP + 2 H2O → ADP + glu-L + H+ + Phosphate  (cytoplasm)

8. G-glutamyltransferase (e)
   ala-L [cytoplasm] + Reduced glutathione [cytoplasm] → Cys Gly [extracellular] + 5 L Glutamyl L alanine [extracellular]

Subsystem: Glutathione metabolism